Cutin, suberine and wax biosynthesis in Chlamydomonas reinhardtii
Subsystem of Chlamydomonas_reinhardtii_SEED_model (dengxiao01/model_contorl), a genome-scale metabolic model of Chlamydomonas reinhardtii. It holds 6 reactions.
The model file names no subsystems; reactions are grouped by the subsystem or pathway that their identifiers have in BiGG, VMH, KEGG or MetaCyc, so a group may be only a fragment of its pathway.

- NADPH + O2 + H+ + Palmitate -> H2O + NADP + 16-Hydroxypalmitate in the cytosol_0. Hexadecanoic acid:fatty acid omega-hydroxylase (EC 1.14.-.-, 1.14.13.-), encoded by unknown gene.
- NADPH + O2 + H+ + Palmitate -> H2O + NADP + 16-Hydroxypalmitate in the endoplasmic_Reticulum_0. Hexadecanoic acid:fatty acid omega-hydroxylase (EC 1.14.-.-, 1.14.13.-), encoded by unknown gene.
- NADPH + O2 + H+ + 8-(3-octyloxiran-2-yl)octanoate -> H2O + NADP + 18,9(10)-HEpSTA(1-) in the cytosol_0. cis 9 10 epoxystearate NADPH oxygen oxidoreductase 18 hydroxylating (EC 1.14.-.-, 1.14.13.-), encoded by unknown gene.
- NADPH + O2 + H+ + 8-(3-octyloxiran-2-yl)octanoate -> H2O + NADP + 18,9(10)-HEpSTA(1-) in the endoplasmic_Reticulum_0. cis 9 10 epoxystearate NADPH oxygen oxidoreductase 18 hydroxylating r0 (EC 1.14.-.-, 1.14.13.-), encoded by unknown gene.
- NADPH + O2 + H+ + 9,10-Dihydroxystearic acid -> H2O + NADP + 9,10,18-Trihydroxystearate in the cytosol_0. 9,10-dihydroxystearate,NADPH:oxygen oxidoreductase (18-hydroxylating) (EC 1.14.-.-, 1.14.13.-), encoded by unknown gene.
- NADPH + O2 + H+ + 9,10-Dihydroxystearic acid -> H2O + NADP + 9,10,18-Trihydroxystearate in the endoplasmic_Reticulum_0. 9,10-dihydroxystearate,NADPH:oxygen oxidoreductase (18-hydroxylating) (EC 1.14.-.-, 1.14.13.-), encoded by unknown gene.